Lactobacillus rhamnosus strain HCT70 (Tjmoutinho/Lactobacillus): Purine metabolism
Organism: Lacticaseibacillus rhamnosus
52 reactions and 42 genes.
The model file names no subsystems; reactions are grouped by the subsystem or pathway that their identifiers have in BiGG, VMH, KEGG or MetaCyc, so a group may be only a fragment of its pathway.

- H2O + ATP → ADP + Phosphate + H+ in the cytosol. ATP phosphohydrolase (protein-secreting) (EC 3.6.1.15, 3.6.1.3, 3.6.1.5), encoded by 47715_._207_._peg_._162 or 47715_._207_._peg_._2778 or 47715_._207_._peg_._2779.
- H2O + Guanosine 3',5'-bis(diphosphate) → PPi + GDP in the cytosol. guanosine-3',5'-bis(diphosphate) 3'-diphosphohydrolase (EC 3.1.7.2), encoded by 47715_._207_._peg_._2325.
- ATP + AMP + H+ ⇌ 2 ADP in the cytosol. ATP:AMP phosphotransferase (EC 2.7.4.3), encoded by 47715_._207_._peg_._208.
- GTP + trdrd → H2O + dGTP + trdox in the cytosol. 2'-Deoxyguanosine 5'-triphosphate:oxydized-thioredoxin 2'-oxidoreductase (EC 1.17.4.2), encoded by 47715_._207_._peg_._2488 or 47715_._207_._peg_._771.
- ATP + dGDP ⇌ ADP + dGTP in the cytosol. ATP:dGDP phosphotransferase (EC 2.7.4.6), encoded by 47715_._207_._peg_._2910.
- ATP + Deoxyguanosine ⇌ ADP + H+ + dGMP in the cytosol. ATP:deoxyguanosine 5'-phosphotransferase (EC 2.7.1.113), encoded by (47715_._207_._peg_._1753 and 47715_._207_._peg_._1753) or 47715_._207_._peg_._1753.
- ATP + H+ + dGMP ⇌ ADP + dGDP in the cytosol. ATP:(d)GMP phosphotransferase (EC 2.7.4.12, 2.7.4.8), encoded by 47715_._207_._peg_._1517 or 47715_._207_._peg_._1517.
- H2O + L-Glutamine + PRPP → PPi + L-Glutamate + H+ + 5-Phosphoribosylamine in the cytosol. 5-phosphoribosylamine:diphosphate phospho-alpha-D-ribosyltransferase (glutamate-amidating) (EC 2.4.2.14), encoded by 47715_._207_._peg_._1063 or 47715_._207_._peg_._732.
- ATP + Glycine + 5-Phosphoribosylamine → ADP + Phosphate + H+ + GAR in the cytosol. 5-Phospho-D-ribosylamine:glycine ligase (ADP-forming) (EC 6.3.4.13), encoded by 47715_._207_._peg_._1067.
- 10-Formyltetrahydrofolate + GAR ⇌ H+ + Tetrahydrofolate + N-Formyl-GAR in the cytosol. 10-Formyltetrahydrofolate:5'-phosphoribosylglycinamide formyltransferase (EC 2.1.2.2), encoded by 47715_._207_._peg_._1065 or 47715_._207_._peg_._1065.
- 10-Formyltetrahydrofolate + AICAR ⇌ Tetrahydrofolate + FAICAR in the cytosol. 10-Formyltetrahydrofolate:5'-phosphoribosyl-5-amino-4-imidazolecarboxamide formyltransferase (EC 2.1.2.3), encoded by 47715_._207_._peg_._1066 and 47715_._207_._peg_._1066.
- H2O + IMP ⇌ FAICAR in the cytosol. IMP 1,2-hydrolase (decyclizing) (EC 2.1.2.3, 3.5.4.10), encoded by 47715_._207_._peg_._1066 and 47715_._207_._peg_._1066.
- H2O + ATP + L-Glutamine + N-Formyl-GAR → ADP + Phosphate + L-Glutamate + H+ + 5'-Phosphoribosylformylglycinamidine in the cytosol. 5'-Phosphoribosylformylglycinamide:L-glutamine amido-ligase (ADP-forming) (EC 6.3.5.3), encoded by 47715_._207_._peg_._1060 and 47715_._207_._peg_._1061 and 47715_._207_._peg_._1062.
- ATP + 5'-Phosphoribosylformylglycinamidine ⇌ ADP + Phosphate + H+ + AIR in the cytosol. 2-(Formamido)-N1-(5-phosphoribosyl)acetamidine cyclo-ligase (ADP-forming) (EC 6.3.3.1), encoded by 47715_._207_._peg_._1064 or 47715_._207_._peg_._1064.
- ATP + GDP ⇌ ADP + GTP in the cytosol. ATP:GDP phosphotransferase (EC 2.7.4.6), encoded by 47715_._207_._peg_._2910.
- Phosphate + Guanosine ⇌ Guanine + Ribose 1-phosphate in the cytosol. guanosine:phosphate alpha-D-ribosyltransferase (EC 2.4.2.1, 2.4.2.15), encoded by 47715_._207_._peg_._1584.
- PRPP + Guanine → PPi + H+ + GMP in the cytosol. GMP:diphosphate 5-phospho-alpha-D-ribosyltransferase (EC 2.4.2.22, 2.4.2.7, 2.4.2.8), encoded by 47715_._207_._peg_._543.
- NADPH + 2 H+ + GMP → NADP + NH3 + IMP in the cytosol. inosine-5'-phosphate:NADP+ oxidoreductase (aminating) (EC 1.6.6.8, 1.7.1.7), encoded by 47715_._207_._peg_._2172.
- GTP + L-Aspartate + IMP → Phosphate + GDP + 2 H+ + Adenylosuccinate in the cytosol. IMP:L-aspartate ligase (GDP-forming) (EC 6.3.4.4), encoded by 47715_._207_._peg_._763 or 47715_._207_._peg_._764.
- Adenylosuccinate ⇌ AMP + Fumarate in the cytosol. N6-(1,2-dicarboxyethyl)AMP AMP-lyase (fumarate-forming) (EC 4.3.2.2), encoded by 47715_._207_._peg_._2659 or 47715_._207_._peg_._2659.
- SAICAR ⇌ H+ + Fumarate + AICAR in the cytosol. 1-(5'-Phosphoribosyl)-5-amino-4-(N-succinocarboxamide)-imidazole AMP-lyase (EC 4.3.2.2), encoded by 47715_._207_._peg_._2659 or 47715_._207_._peg_._2659.
- H2O + NAD + IMP ⇌ NADH + H+ + XMP in the cytosol. IMP:NAD+ oxidoreductase (EC 1.1.1.205), encoded by 47715_._207_._peg_._389.
- ATP + H+ + GMP ⇌ ADP + GDP in the cytosol. ATP:GMP phosphotransferase (EC 2.7.4.8), encoded by 47715_._207_._peg_._1517 or 47715_._207_._peg_._1517.
- Phosphate + Deoxyguanosine ⇌ Guanine + deoxyribose-1-phosphate in the cytosol. Deoxyguanosine:orthophosphate ribosyltransferase (EC 2.4.2.1, 2.4.2.4), encoded by 47715_._207_._peg_._1584.
- H2O + H+ + Guanine → NH3 + XAN in the cytosol. Guanine aminohydrolase (EC 3.5.4.3), encoded by 47715_._207_._peg_._1675 or 47715_._207_._peg_._1952.
- PRPP + XAN → PPi + H+ + XMP in the cytosol. XMP:pyrophosphate phosphoribosyltransferase (EC 2.4.2.22, 2.4.2.8), encoded by 47715_._207_._peg_._543 or 47715_._207_._peg_._2662.
- Phosphate + Xanthosine ⇌ XAN + Ribose 1-phosphate in the cytosol. Xanthosine:orthophosphate ribosyltransferase (EC 2.4.2.-, 2.4.2.1), encoded by 47715_._207_._peg_._1584.
- Phosphate + Inosine ⇌ HYXN + Ribose 1-phosphate in the cytosol. inosine:phosphate alpha-D-ribosyltransferase (EC 2.4.2.1, 2.4.2.15), encoded by 47715_._207_._peg_._1584.
- PRPP + HYXN → PPi + H+ + IMP in the cytosol. IMP:diphosphate phospho-D-ribosyltransferase (EC 2.4.2.8), encoded by 47715_._207_._peg_._543.
- Phosphate + Deoxyinosine ⇌ HYXN + deoxyribose-1-phosphate in the cytosol. Deoxyinosine:orthophosphate ribosyltransferase (EC 2.4.2.1, 2.4.2.4), encoded by 47715_._207_._peg_._1584.
- Phosphate + Deoxyadenosine ⇌ Adenine + deoxyribose-1-phosphate in the cytosol. Deoxyadenosine:orthophosphate ribosyltransferase (EC 2.4.2.1), encoded by 47715_._207_._peg_._1584.
- PRPP + Adenine → PPi + AMP + H+ in the cytosol. AMP:diphosphate phospho-D-ribosyltransferase (EC 2.4.2.7, 2.4.2.8), encoded by 47715_._207_._peg_._785.
- Phosphate + Adenosine ⇌ Adenine + Ribose 1-phosphate in the cytosol. Adenosine:phosphate alpha-D-ribosyltransferase (EC 2.4.2.1), encoded by 47715_._207_._peg_._1584.
- Phosphate + Urate-3-ribonucleoside ⇌ Urate + Ribose 1-phosphate in the cytosol. urate-3-ribonucleoside:phosphate D-ribosyltransferase (EC 2.4.2.16), encoded by 47715_._207_._peg_._1953.
- ATP + L-Aspartate + 5'-Phosphoribosyl-4-carboxy-5-aminoimidazole → ADP + Phosphate + H+ + SAICAR in the cytosol. 1-(5-Phosphoribosyl)-5-amino-4-carboxyimidazole:L-aspartate ligase (ADP-forming) (EC 6.3.2.6), encoded by 47715_._207_._peg_._1059 or 47715_._207_._peg_._1064.
- ATP + IDP ⇌ ADP + ITP in the cytosol. ATP:IDP phosphotransferase (EC 2.7.4.6), encoded by 47715_._207_._peg_._2910.
- H2O + ADPribose → AMP + 2 H+ + ribose-5-phosphate in the cytosol. ADPribose ribophosphohydrolase (EC 3.6.1.-, 3.6.1.13, 3.6.1.21), encoded by 47715_._207_._peg_._1265 or 47715_._207_._peg_._478.
- ATP + Deoxyadenosine ⇌ ADP + H+ + dAMP in the cytosol. ATP:deoxyadenosine 5'-phosphotransferase (EC 2.7.1.76), encoded by 47715_._207_._peg_._1753 and 47715_._207_._peg_._1753.
- ATP + H+ + dAMP ⇌ ADP + dADP in the cytosol. ATP:dAMP phosphotransferase (EC 2.7.4.11, 2.7.4.3), encoded by 47715_._207_._peg_._208.
- ATP + dADP ⇌ ADP + dATP in the cytosol. ATP:dADP phosphotransferase (EC 2.7.4.6), encoded by 47715_._207_._peg_._2910.
- ADP + trdrd → H2O + dADP + trdox in the cytosol. 2'-Deoxyadenosine 5'-diphosphate:oxidized-thioredoxin 2'-oxidoreductase (EC 1.17.4.1), encoded by 47715_._207_._peg_._1238 and 47715_._207_._peg_._1239 and 47715_._207_._peg_._2900.
- ATP + GTP ⇌ AMP + 2 H+ + Guanosine 5'-triphosphate,3'-diphosphate in the cytosol. ATP:GTP 3'-diphosphotransferase (EC 2.7.6.5), encoded by 47715_._207_._peg_._2325 or 47715_._207_._peg_._2163.
- ATP → PPi + H+ + cAMP in the cytosol. ATP diphosphate-lyase (cyclizing; 3',5'-cyclic-AMP-forming) (EC 4.6.1.1), encoded by 47715_._207_._peg_._2162 or 47715_._207_._peg_._2162.
- H2O + 2',3'-Cyclic AMP → H+ + 3'-AMP in the cytosol. 2',3'-Cyclic AMP 3'-nucleotidohydrolase (EC 3.1.4.16), encoded by 47715_._207_._peg_._1345.
- H2O + 2',3'-Cyclic GMP → H+ + Gp in the cytosol. 2',3'-Cyclic GMP 3'-nucleotidohydrolase (EC 3.1.4.16), encoded by 47715_._207_._peg_._1345.
- ATP + Adenosine ⇌ ADP + AMP + H+ in the cytosol. ATP:adenosine 5'-phosphotransferase (EC 2.7.1.20, 2.7.1.74), encoded by 47715_._207_._peg_._2259.
- GDP + trdrd → H2O + dGDP + trdox in the cytosol. 2'-Deoxyguanosine 5'-diphosphate:oxidized-thioredoxin 2'-oxidoreductase (EC 1.17.4.1), encoded by 47715_._207_._peg_._1238 and 47715_._207_._peg_._1239 and 47715_._207_._peg_._2900.
- H2O + 5-Hydroxyisourate → H+ + 5-Hydroxy-2-oxo-4-ureido-2,5-dihydro-1H-imidazole-5-carboxylate in the cytosol. 5-Hydroxyisourate amidohydrolase (EC 3.5.2.17), encoded by 47715_._207_._peg_._1254.
- 5-Hydroxy-2-oxo-4-ureido-2,5-dihydro-1H-imidazole-5-carboxylate → CO2 + (R)-Allantoin in the cytosol. rxn04457, no gene assigned.
- H2O + H+ + Deoxyadenosine → NH3 + Deoxyinosine in the cytosol. Deoxyadenosine aminohydrolase (EC 3.5.4.4), encoded by 47715_._207_._peg_._1952.
- H2O + H+ + Adenosine → NH3 + Inosine in the cytosol. Adenosine aminohydrolase (EC 3.5.4.4), encoded by 47715_._207_._peg_._1952.
- ATP + trdrd → H2O + dATP + trdox in the cytosol. 2'-Deoxyadenosine 5'-triphosphate:oxydized-thioredoxin 2'-oxidoreductase (EC 1.17.4.2), encoded by 47715_._207_._peg_._2488 or 47715_._207_._peg_._771.

Genes: 47715_._207_._peg_._543, 47715_._207_._peg_._162, 47715_._207_._peg_._2778, 47715_._207_._peg_._2779, 47715_._207_._peg_._1584, 47715_._207_._peg_._2659, 47715_._207_._peg_._2325, 47715_._207_._peg_._2172, 47715_._207_._peg_._208, 47715_._207_._peg_._2488, 47715_._207_._peg_._771, 47715_._207_._peg_._1753, 47715_._207_._peg_._785, 47715_._207_._peg_._1063, 47715_._207_._peg_._732, 47715_._207_._peg_._2910, 47715_._207_._peg_._763, 47715_._207_._peg_._764, 47715_._207_._peg_._1517, 47715_._207_._peg_._1059, 47715_._207_._peg_._1064, 47715_._207_._peg_._2662, 47715_._207_._peg_._1066, 47715_._207_._peg_._1265, 47715_._207_._peg_._478, 47715_._207_._peg_._1067, 47715_._207_._peg_._1953, 47715_._207_._peg_._1238, 47715_._207_._peg_._1239, 47715_._207_._peg_._2900, 47715_._207_._peg_._2163, 47715_._207_._peg_._2162, 47715_._207_._peg_._1345, 47715_._207_._peg_._389, 47715_._207_._peg_._1060, 47715_._207_._peg_._1061, 47715_._207_._peg_._1062, 47715_._207_._peg_._2259, 47715_._207_._peg_._1254, 47715_._207_._peg_._1675, 47715_._207_._peg_._1952, 47715_._207_._peg_._1065